Lactobacillus brevis strain SRCM101174 (Tjmoutinho/Lactobacillus): Fatty acid elongation
Organism: Levilactobacillus brevis
13 reactions and 2 genes.
The model file names no subsystems; reactions are grouped by the subsystem or pathway that their identifiers have in BiGG, VMH, KEGG or MetaCyc, so a group may be only a fragment of its pathway.

reaction | equation | compartment | EC | gene rule | PMID
rxn03239_c: (S)-3-Hydroxyhexadecanoyl-CoA:NAD+ oxidoreductase | NAD + (S)-3-Hydroxyhexadecanoyl-CoA <=> NADH + H+ + 3-Oxopalmitoyl-CoA | cytosol | 1.1.1.211, 1.1.1.35 | 1580__SBML_DOT~SBML_DOT__peg_._599 or 1580__SBML_DOT~SBML_DOT__peg_._599 | -
rxn02804_c: myristoyl-CoA:acetylCoA C-myristoyltransferase | Acetyl-CoA + Myristoyl-CoA <=> CoA + 3-Oxopalmitoyl-CoA | cytosol | 2.3.1.155, 2.3.1.16 | 1580__SBML_DOT~SBML_DOT__peg_._2327 | -
rxn03248_c: Hexanoyl-CoA:acetyl-CoA C-acyltransferase | Acetyl-CoA + Hexanoyl-CoA <=> CoA + 3-Oxooctanoyl-CoA | cytosol | 2.3.1.16 | 1580__SBML_DOT~SBML_DOT__peg_._2327 | -
rxn03246_c: (S)-Hydroxyoctanoyl-CoA:NAD+ oxidoreductase | NAD + (S)-Hydroxyoctanoyl-CoA <=> NADH + H+ + 3-Oxooctanoyl-CoA | cytosol | 1.1.1.211, 1.1.1.35 | 1580__SBML_DOT~SBML_DOT__peg_._599 or 1580__SBML_DOT~SBML_DOT__peg_._599 | -
rxn06777_c: (S)-3-Hydroxytetradecanoyl-CoA:NAD+ oxidoreductase | NAD + (S)-3-Hydroxytetradecanoyl-CoA <=> NADH + H+ + 3-Oxotetradecanoyl-CoA | cytosol | 1.1.1.211, 1.1.1.35 | 1580__SBML_DOT~SBML_DOT__peg_._599 or 1580__SBML_DOT~SBML_DOT__peg_._599 | -
rxn06510_c: Lauroyl-CoA:acetyl-CoA C-acyltransferase | Acetyl-CoA + Lauroyl-CoA <=> CoA + 3-Oxotetradecanoyl-CoA | cytosol | 2.3.1.16 | 1580__SBML_DOT~SBML_DOT__peg_._2327 | -
rxn03244_c: (S)-Hydroxydecanoyl-CoA:NAD+ oxidoreductase | NAD + (S)-Hydroxydecanoyl-CoA <=> NADH + H+ + 3-Oxodecanoyl-CoA | cytosol | 1.1.1.211, 1.1.1.35 | 1580__SBML_DOT~SBML_DOT__peg_._599 or 1580__SBML_DOT~SBML_DOT__peg_._599 | -
rxn02680_c: Octanoyl-CoA:acetyl-CoA C-acyltransferase | Acetyl-CoA + Octanoyl-CoA <=> CoA + 3-Oxodecanoyl-CoA | cytosol | 2.3.1.16 | 1580__SBML_DOT~SBML_DOT__peg_._2327 | -
rxn03243_c: Decanoyl-CoA:acetyl-CoA C-acyltransferase | Acetyl-CoA + Decanoyl-CoA <=> CoA + 3-Oxododecanoyl-CoA | cytosol | 2.3.1.16 | 1580__SBML_DOT~SBML_DOT__peg_._2327 | -
rxn03242_c: (S)-3-Hydroxydodecanoyl-CoA:NAD+ oxidoreductase | NAD + (S)-3-Hydroxydodecanoyl-CoA <=> NADH + H+ + 3-Oxododecanoyl-CoA | cytosol | 1.1.1.211, 1.1.1.35 | 1580__SBML_DOT~SBML_DOT__peg_._599 or 1580__SBML_DOT~SBML_DOT__peg_._599 | -
rxn06037_c: (3S)-3-Hydroxyacyl-CoA:NAD+ oxidoreductase | NAD + (S)-3-Hydroxyacyl-CoA <=> NADH + H+ + 3-Oxoacyl-CoA | cytosol | 1.1.1.-, 1.1.1.211, 1.1.1.35 | 1580__SBML_DOT~SBML_DOT__peg_._599 | -
rxn03249_c: (S)-Hydroxyhexanoyl-CoA:NAD+ oxidoreductase | NAD + (S)-Hydroxyhexanoyl-CoA <=> NADH + H+ + 3-Oxohexanoyl-CoA | cytosol | 1.1.1.211, 1.1.1.35 | 1580__SBML_DOT~SBML_DOT__peg_._599 or 1580__SBML_DOT~SBML_DOT__peg_._599 | -
rxn00874_c: butanoyl-CoA:acetyl-CoA C-butanoyltransferase | Acetyl-CoA + Butyryl-CoA <=> CoA + 3-Oxohexanoyl-CoA | cytosol | 2.3.1.16, 2.3.1.9 | 1580__SBML_DOT~SBML_DOT__peg_._2327 or 1580__SBML_DOT~SBML_DOT__peg_._2327 | -